Pathway: beta-Alanine metabolism - Shigella sp. PIB
KEGG pathway shig00410
Organism: Shigella sp. PIB (Prokaryotes > Bacteria > Enterobacteria > Shigella)
Genes are placed on KEGG's reference pathway by orthology. The organism may not use every step.
Only part of this genome's gene assignments is listed here.
Class: Metabolism > Metabolism of other amino acids

Reactions
* Propenoyl-CoA <=> 3-Hydroxypropionyl-CoA. 3-Hydroxypropionyl-CoA <=> Propenoyl-CoA + H2O (R03045, EC 4.2.1.17). Catalysed by 3-hydroxyacyl-CoA dehydrogenase / enoyl-CoA hydratase / 3-hydroxybutyryl-CoA epimerase: fadJ (LXH19_07375); 3-hydroxyacyl-CoA dehydrogenase / enoyl-CoA hydratase / 3-hydroxybutyryl-CoA epimerase / enoyl-CoA isomerase: fadB (LXH19_21645).
* beta-Alanine <=> 3-Oxopropanoate. beta-Alanine + 2-Oxoglutarate <=> 3-Oxopropanoate + L-Glutamate (R00908, EC 2.6.1.19). Catalysed by 4-aminobutyrate aminotransferase: puuE (LXH19_12145); 4-aminobutyrate aminotransferase / (S)-3-amino-2-methylpropionate transaminase / 5-aminovalerate transaminase: gabT (LXH19_05650).
* beta-Alanine => Pantothenate. ATP + (R)-Pantoate + beta-Alanine <=> AMP + Diphosphate + Pantothenate (R02473, EC 6.3.2.1). Catalysed by pantoate--beta-alanine ligase: panC (LXH19_18110).
* L-Aspartate => beta-Alanine. L-Aspartate <=> beta-Alanine + CO2 (R00489, EC 4.1.1.11). Catalysed by aspartate 1-decarboxylase: panD (LXH19_18125).
* 5,6-Dihydrouracil <=> Uracil. 5,6-Dihydrouracil + NAD+ <=> Uracil + NADH + H+ (R00977, EC 1.3.1.1). Catalysed by dihydropyrimidine dehydrogenase (NAD+) subunit PreT: preT (LXH19_08340); dihydropyrimidine dehydrogenase (NAD+) subunit PreA: preA (LXH19_08335).
* 5,6-Dihydrouracil <=> 3-Ureidopropionate. 5,6-Dihydrouracil + H2O <=> 3-Ureidopropionate (R02269, EC 3.5.2.2). Catalysed by dihydropyrimidinase: hyuA (LXH19_04480).
* 4-Aminobutyraldehyde => 4-Aminobutanoate. 4-Aminobutyraldehyde + NAD+ + H2O <=> 4-Aminobutanoate + NADH + H+ (R02549, EC 1.2.1.19). Catalysed by aminobutyraldehyde dehydrogenase: patD (LXH19_11660).
* 1,3-Diaminopropane => 3-Aminopropanal. 1,3-Diaminopropane + Oxygen + H2O <=> 3-Aminopropanal + Ammonia + Hydrogen peroxide (R03139, EC 1.4.3.21). Catalysed by primary-amine oxidase: tynA (LXH19_11915).
